Pentose and glucuronate interconversions in Escherichia coli KTE158
Subsystem of AGORA2 Escherichia coli KTE158, a genome-scale metabolic model of Escherichia coli KTE158, version 2.01. It holds 31 reactions and 53 genes.

1. 2-dehydro-3-deoxy-D-pentonate aldolase (2DDPENGAL)
   2-Dehydro-3-deoxy-L-pentonate <=> glycolaldehyde + Pyruvate  (cytosol)
   Genes: WP_001198726.1

2. 2-Dehydro-3-deoxy-D-fuconate glycolaldehyde (DHDOFGA)
   2-Dehydro-3-deoxy-D-fuconate <=> (R)-lactaldehyde + Pyruvate  (cytosol)
   Genes: WP_001198726.1

3. lacaldehyde reductase (R-propane-1,2-diol forming) (LCARR), EC 1.1.1.77
   H+ + (R)-lactaldehyde + NADH <=> (R)-propane-1,2-diol + NAD+  (cytosol)
   Genes: WP_000013588.1 or A31C_RS05465

4. Lacaldehyde reductase (R-propane-1,2-diol forming), NADPH (LCARRy), EC 1.1.1.21
   H+ + (R)-lactaldehyde + NADPH <=> (R)-propane-1,2-diol + NADP+  (cytosol)
   Genes: A31C_RS09420

5. arabinose-5-phosphate isomerase (A5PISO), EC 5.3.1.13
   D-ribulose 5-phosphate(2-) <=> D-Arabinose 5-phosphate  (cytosol)
   Genes: (A31C_RS04540 or A31C_RS03315) or A31C_RS05250

6. ATP:D-arabinose 5-phosphotransferase (ARABDPT)
   D-Arabinose + ATP <=> ADP + D-Arabinose 5-phosphate + H+  (cytosol)
   Genes: A31C_RS00725

7. altronate hydrolase (ALTRH), EC 4.2.1.7
   D-Altronate => 2-Dehydro-3-deoxy-D-gluconate + H2O  (cytosol)
   Genes: A31C_RS03820 or WP_001605914.1

8. 2-dehydro-3-deoxygluconokinase (DDGLK), EC 2.7.1.178, 2.7.1.45
   2-Dehydro-3-deoxy-D-gluconate + ATP => 2-Dehydro-3-deoxy-D-gluconate 6-phosphate + ADP + H+  (cytosol)
   Genes: A31C_RS01650

9. 2-deoxy-D-gluconate 3-dehydrogenase (DGC3D2)
   2-Dehydro-3-deoxy-D-gluconate + NAD+ <=> 2,5-Diketo-3-deoxy-D-gluconate + H+ + NADH  (cytosol)
   Genes: A31C_RS05255 or WP_000603518.1

10. L-arabinose isomerase (ARAI), EC 5.3.1.4
   L-arabinose <=> L-Ribulose  (cytosol)
   Genes: (A31C_RS19595 or WP_000151722.1) or (WP_001170697.1 or A31C_RS09235 or A31C_RS11350 or A31C_RS09285)

11. 2-deoxy-D-gluconate 3-dehydrogenase (DOGDH)
   2-Deoxy-D-gluconate + NAD+ <=> 3-Dehydro-2-deoxy-D-gluconate + H+ + NADH  (cytosol)
   Genes: WP_000603518.1 or A31C_RS05255

12. D ribose aldose ketose isomerase (DRIBI)
   D-ribose <=> D-ribulose  (cytosol)
   Genes: A31C_RS12945

13. L-Galactono-1,4-lactone:oxygen 3-oxidoreductase (GLACOR)
   L-Galactono-1,4-lactone + O2 <=> L-ascorbate + Hydrogen peroxide + H+  (cytosol)
   Genes: WP_000853963.1

14. D-Gluconate:NAD+ 5-oxidoreductase (GLCNOR)
   D-gluconate + NAD+ <=> 5-Dehydro-D-gluconate + H+ + NADH  (cytosol)
   Genes: WP_000998695.1

15. D-Galactono-1,4-lactone hydroxyacylhydrolase (GLHAH)
   gamma-D-Galactonolactone + H2O <=> D-Galactonate + H+  (cytosol)
   Genes: WP_000635534.1

16. ATP:D-galacturonate 1-phosphotransferase (GLRNTPT)
   ATP + D-Galacturonate <=> ADP + D-Galacturonate 1-phosphate  (cytosol)
   Genes: WP_001295424.1

17. glucuronate isomerase (D-glucuronate) (GUI1), EC 5.3.1.12
   D-glucuronate <=> D-Fructuronate  (cytosol)
   Genes: A31C_RS03815 or WP_000187438.1

18. Mannonate oxidoreductase (MANAO), EC 1.1.1.57
   D-Mannonate + NAD+ <=> D-Fructuronate + H+ + NADH  (cytosol)
   Genes: WP_000527819.1 or A31C_RS20330 or WP_001091919.1 or WP_000208205.1 or A31C_RS11780

19. glucuronate isomerase (D-galacturonate) (GUI2), EC 5.3.1.12
   D-Galacturonate <=> D-Tagaturonate  (cytosol)
   Genes: WP_000187438.1 or A31C_RS03815

20. tagaturonate reductase (TAGURr), EC 1.1.1.58
   D-Altronate + NAD+ <=> H+ + NADH + D-Tagaturonate  (cytosol)
   Genes: A31C_RS11885 or WP_000854634.1

21. 3-keto-L-gulonate 6-phosphate decarboxylase (KG6PDC), EC 4.1.1.85
   3-keto-L-gulonate-6-phosphate + H+ => CO2 + L-Xylulose 5-phosphate  (cytosol)
   Genes: A31C_RS21045

22. L-ribulose-5-phosphate 3-epimerase (RB5PE), EC 5.1.3.22, 5.-.-.-
   L-Ribulose 5-phosphate <=> L-Xylulose 5-phosphate  (cytosol)
   Genes: 1182731.3.4265_38.peg

23. D-mannonate hydrolyase (MNNH), EC 4.2.1.8
   D-Mannonate => 2-Dehydro-3-deoxy-D-gluconate + H2O  (cytosol)
   Genes: A31C_RS20335 or WP_000438562.1

24. ATP:D-ribulose-5-phosphate 1-phosphotransferase (PRKIN), EC 2.7.1.19
   ATP + D-ribulose 5-phosphate(2-) <=> ADP + H+ + D-Ribulose 1,5-bisphosphate  (cytosol)
   Genes: WP_001274680.1 or A31C_RS19970

25. L-ribulose-phosphate 4-epimerase (RBP4E), EC 5.1.3.4
   L-Ribulose 5-phosphate <=> D-xylulose 5-phosphate(2-)  (cytosol)
   Genes: WP_000893130.1 or A31C_RS19600 or WP_000888652.1

26. Rhamnulokinase (RMK2), EC 2.7.1.5
   ATP + L-xylulose <=> ADP + H+ + L-Xylulose 1-phosphate  (cytosol)
   Genes: WP_000144068.1 or A31C_RS22490

27. UDP-glucose 4,6-hydro-lyase (UDP-4-dehydro-6-deoxy-D-glucose-forming) (UDPG46HL)
   UDPglucose <=> H2O + UDP-4-dehydro-6-deoxy-D-glucose  (cytosol)
   Genes: WP_000438562.1 or A31C_RS20335

28. UDPglucoseNAD+ oxidoreductase (UDPGDr), EC 1.1.1.22
   H2O + 2 NAD+ + UDPglucose <=> 3 H+ + 2 NADH + UDP-D-glucuronate  (cytosol)
   Genes: WP_000704865.1 or A31C_RS09310 or WP_001560697.1 or A31C_RS04505

29. xylose isomerase (XYLI1), EC 5.3.1.5
   aldehydo-D-xylose <=> D-xylulose  (cytosol)
   Genes: (WP_001149573.1 or A31C_RS01425) or (A31C_RS21875 or WP_000789993.1)

30. 3-Dehydro-L-gulonate:NAD+ 2-oxidoreductase (3DGUR), EC 1.1.1.130
   3-dehydro-L-gulonate + NADP+ <=> (4R,5S)-4,5,6-trihydroxy-2,3-dioxohexanoate + H+ + NADPH  (cytosol)
   Genes: A31C_RS01375 or A31C_RS01375

31. 2,3 dioxo-L-gulonate reductase (DOGULNR), EC 1.1.1.-
   (4R,5S)-4,5,6-trihydroxy-2,3-dioxohexanoate + H+ + NADH => 3-dehydro-L-gulonate + NAD+  (cytosol)
   Genes: A31C_RS01375 or A31C_RS01375

Genes: WP_001198726.1, A31C_RS01375, A31C_RS04540, A31C_RS03315, A31C_RS05250, A31C_RS03820, WP_001605914.1, A31C_RS00725, A31C_RS19595, WP_000151722.1, WP_001170697.1, A31C_RS09235, A31C_RS11350, A31C_RS09285, A31C_RS01650, A31C_RS05255, WP_000603518.1, A31C_RS12945, WP_000853963.1, WP_000998695.1, WP_000635534.1, WP_001295424.1, A31C_RS03815, WP_000187438.1, A31C_RS21045, WP_000013588.1, A31C_RS05465, A31C_RS09420, WP_000527819.1, A31C_RS20330, WP_001091919.1, WP_000208205.1, A31C_RS11780, A31C_RS20335, WP_000438562.1, WP_001274680.1, A31C_RS19970, 1182731.3.4265_38.peg, WP_000893130.1, A31C_RS19600, WP_000888652.1, WP_000144068.1, A31C_RS22490, A31C_RS11885, WP_000854634.1, WP_000704865.1, A31C_RS09310, WP_001560697.1, A31C_RS04505, WP_001149573.1, A31C_RS01425, A31C_RS21875, WP_000789993.1